One subsystem of Automatically generated from KEGG database (SysBioChalmers/RAVEN), a genome-scale metabolic model of an organism or community that the file does not name: 80 reactions.

1. UTP:alpha-D-glucose-1-phosphate uridylyltransferase, EC 2.7.7.9, 2.7.7.64
   UTP + Glucose-1-phosphate ⇌ PPi + UDP-glucose

2. UDP-glucose:NAD+ 6-oxidoreductase, EC 1.1.1.22
   H2O + 2 NAD + UDP-glucose ⇌ 2 NADH + 2 H+ + UDPglucuronate

3. UTP:1-phospho-alpha-D-glucuronate uridylyltransferase, EC 2.7.7.44, 2.7.7.64
   UTP + 1-Phospho-alpha-D-glucuronate ⇌ PPi + UDPglucuronate

4. UDPglucuronate beta-D-glucuronosyltransferase (acceptor-unspecific), EC 2.4.1.17
   UDPglucuronate + ROH ⇌ UDP + Glucuronide

5. beta-D-glucuronoside glucuronosohydrolase, EC 3.2.1.31
   H2O + Glucuronide ⇌ Alcohol + Glucuronate
   Note: General reaction

6. ATP:D-glucuronate 1-phosphotransferase, EC 2.7.1.43
   ATP + Glucuronate ⇌ ADP + 1-Phospho-alpha-D-glucuronate

7. L-gulonate:NADP+ 6-oxidoreductase, EC 1.1.1.2, 1.1.1.19
   NADP + Gulonate ⇌ NADPH + H+ + Glucuronate

8. D-glucuronate aldose-ketose-isomerase, EC 5.3.1.12
   Glucuronate ⇌ D-Fructuronate

9. D-mannonate:NAD+ 5-oxidoreductase, EC 1.1.1.57
   NAD + D-Mannonate ⇌ NADH + H+ + D-Fructuronate

10. L-gulonate:NAD+ 5-oxidoreductase, EC 1.1.1.380
   NAD + Gulonate ⇌ NADH + H+ + D-Fructuronate

11. D-tagaturonate 3-epimerase, EC 5.1.2.7
   D-Tagaturonate ⇌ D-Fructuronate

12. xylitol:NADP+ oxidoreductase, EC 1.1.1.21, 1.1.1.307, 1.1.1.431
   NADP + Xylitol ⇌ NADPH + H+ + Xylose

13. D-xylose:NAD+ 1-oxidoreductase, EC 1.1.1.121, 1.1.1.175
   NAD + Xylose ⇌ NADH + H+ + D-Xylonolactone

14. D-xylose:NADP+ 1-oxidoreductase, EC 1.1.1.179
   NADP + Xylose ⇌ NADPH + H+ + D-Xylonolactone

15. D-xylono-1,5-lactone lactonohydrolase, EC 3.1.1.110
   H2O + D-Xylonolactone ⇌ D-Xylonate

16. D-xylono-1,4-lactone lactonohydrolase, EC 3.1.1.68
   H2O + D-Xylono-1,4-lactone ⇌ D-Xylonate

17. D-xylonate hydro-lyase, EC 4.2.1.82
   D-Xylonate ⇌ H2O + 2-Dehydro-3-deoxy-L-pentonate

18. 2-dehydro-3-deoxy-D-pentonate glycolaldehyde-lyase (pyruvate-forming), EC 4.1.2.28
   2-Dehydro-3-deoxy-L-pentonate ⇌ Pyruvate + Glycolaldehyde

19. 2-dehydro-3-deoxy-L-galactonate L-glyceraldehyde-lyase (pyruvate-forming), EC 4.1.2.54
   2-Dehydro-3-deoxy-L-galactonate ⇌ Pyruvate + L-Glycerose

20. glycerol:NADP+ oxidoreductase (D/L-glyceraldehyde-forming), EC 1.1.1.372
   NADPH + H+ + L-Glycerose ⇌ NADP + Glycerol

21. L-xylulose 1-phosphate glycolaldehyde-lyase (glycerone-phosphate-forming), EC 4.1.2.19
   L-Xylulose 1-phosphate ⇌ Glycerone-phosphate + Glycolaldehyde

22. D-ribulose 1-phosphate glycolaldehyde-lyase (glycerone-phosphate-forming), EC 4.1.2.17, 4.1.2.-
   C22337 ⇌ Glycerone-phosphate + Glycolaldehyde

23. 2-dehydro-3-deoxy-D-arabinonate hydro-lyase (2,5-dioxopentanoate-forming), EC 4.2.1.141
   2-Dehydro-3-deoxy-L-pentonate ⇌ H2O + 2,5-Dioxopentanoate

24. 2,5-dioxopentanoate:NADP+ 5-oxidoreductase, EC 1.2.1.3, 1.2.1.26
   H2O + NADP + 2,5-Dioxopentanoate ⇌ NADPH + 2-Oxoglutarate + H+

25. 2,5-dioxopentanoate:NAD+ 5-oxidoreductase, EC 1.2.1.-
   H2O + NAD + 2,5-Dioxopentanoate ⇌ NADH + 2-Oxoglutarate + H+

26. D-xylose aldose-ketose-isomerase, EC 5.3.1.5
   Xylose ⇌ D-Lyxulose

27. ATP:D-xylulose 5-phosphotransferase, EC 2.7.1.17
   ATP + D-Lyxulose ⇌ ADP + D-Xylulose5-phosphate

28. D-ribulose-5-phosphate 3-epimerase, EC 5.1.3.1
   D-Ribulose5-phosphate ⇌ D-Xylulose5-phosphate

29. L-ribulose-5-phosphate 4-epimerase, EC 5.1.3.4
   L-ribulose-5-phosphate ⇌ D-Xylulose5-phosphate

30. xylitol:NAD+ 2-oxidoreductase (D-xylulose-forming), EC 1.1.1.9, 1.1.1.14
   NAD + Xylitol ⇌ NADH + H+ + D-Lyxulose

31. D-lyxose aldose-ketose-isomerase, EC 5.3.1.15
   D-Lyxulose ⇌ D-Lyxose

32. D-arabinitol:NAD 4-oxidoreductase, EC 1.1.1.11
   NAD + D-Lyxitol ⇌ NADH + H+ + D-Lyxulose

33. D-arabinitol:NADP+ oxidoreductase, EC 1.1.1.287
   NADP + D-Lyxitol ⇌ NADPH + H+ + D-Lyxulose

34. xylitol:oxygen oxidoreductase, EC 1.1.3.41
   O2 + Xylitol ⇌ H2O2 + Xylose

35. xylitol:NAD+ oxidoreductase, EC 1.1.1.307, 1.1.1.430
   NAD + Xylitol ⇌ NADH + H+ + Xylose

36. D-xylose:NADP+ 1-oxidoreductase (D-xylono-1,4-lactone-forming), EC 1.1.1.424
   NADP + Xylose ⇌ NADPH + H+ + D-Xylono-1,4-lactone

37. D-ribitol-5-phosphate:NAD+ 2-oxidoreductase, EC 1.1.1.137
   NAD + Ribitol 5-phosphate ⇌ NADH + H+ + D-Ribulose5-phosphate

38. D-ribitol-5-phosphate:NADP+ 2-oxidoreductase, EC 1.1.1.137, 1.1.1.405
   NADP + Ribitol 5-phosphate ⇌ NADPH + H+ + D-Ribulose5-phosphate

39. ATP:D-ribulose 5-phosphotransferase, EC 2.7.1.16, 2.7.1.47
   ATP + D-Ribulose ⇌ ADP + D-Ribulose5-phosphate

40. D-altronate hydro-lyase (2-dehydro-3-deoxy-D-gluconate-forming), EC 4.2.1.7
   D-Altronate ⇌ H2O + 2-keto-3-deoxygluconate

41. 2-dehydro-3-deoxy-D-gluconate:NAD+ 5-oxidoreductase, EC 1.1.1.125, 1.1.1.127
   NAD + 2-keto-3-deoxygluconate ⇌ NADH + H+ + 2,5-Diketo-3-deoxy-D-gluconate

42. 5-dehydro-4-deoxy-D-glucuronate ketol-isomerase, EC 5.3.1.17
   5-Dehydro-4-deoxy-D-glucuronate ⇌ 2,5-Diketo-3-deoxy-D-gluconate

43. D-mannonate hydro-lyase, EC 4.2.1.8
   D-Mannonate ⇌ H2O + 2-keto-3-deoxygluconate

44. D-arabinose aldose-ketose-isomerase, EC 5.3.1.3
   D-Arabinose → D-Ribulose

45. ribitol:ferricytochrome-c 2-oxidoreductase, EC 1.1.2.2
   2 Cytochrome c3+ + Ribitol ⇌ 2 H+ + 2 Cytochrome c2+ + D-Ribulose

46. ribitol:NAD+ 2-oxidoreductase, EC 1.1.1.56
   NAD + Ribitol ⇌ NADH + H+ + D-Ribulose

47. D-arabinitol:NAD+ 2-oxidoreductase (D-ribulose-forming), EC 1.1.1.250
   NAD + D-Lyxitol ⇌ NADH + H+ + D-Ribulose

48. D-arabinitol:NADP+ oxidoreductase, EC 1.1.1.287
   NADP + D-Lyxitol ⇌ NADPH + H+ + D-Ribulose

49. ATP:D-ribulose 1-phosphotransferase, EC 2.7.1.51
   ATP + D-Ribulose → ADP + C22337

50. L-arabitol:NAD+ 1-oxidoreductase, EC 1.1.1.21, 1.1.1.-
   NAD + L-Lyxitol ⇌ NADH + H+ + L-Arabinose

51. L-arabitol:NADP+ 1-oxidoreductase, EC 1.1.1.21, 1.1.1.-
   NADP + L-Lyxitol ⇌ NADPH + H+ + L-Arabinose

52. L-arabinose aldose-ketose-isomerase, EC 5.3.1.4
   L-Arabinose ⇌ L-Ribulose

53. ATP:L-ribulose 5-phosphotransferase, EC 2.7.1.16
   ATP + L-Ribulose ⇌ ADP + L-ribulose-5-phosphate

54. L-ribulose-5-phosphate 3-epimerase;, EC 5.1.3.22
   L-ribulose-5-phosphate ⇌ L-Xylulose 5-phosphate

55. ATP:L-xylulose 5-phosphotransferase, EC 2.7.1.53
   ATP + L-Lyxulose ⇌ ADP + L-Xylulose 5-phosphate

56. 3-dehydro-L-gulonate-6-phosphate carboxy-lyase, EC 4.1.1.85
   H+ + 3-keto-L-gulonate-6-phosphate ⇌ CO2 + L-Xylulose 5-phosphate

57. L-arabitol:NAD+ 2-oxidoreductase (L-ribulose-forming), EC 1.1.1.13
   NAD + L-Lyxitol ⇌ NADH + H+ + L-Ribulose

58. L-arabinitol:NAD+ 4-oxidoreductase (L-xylulose-forming), EC 1.1.1.12
   NAD + L-Lyxitol ⇌ NADH + H+ + L-Lyxulose

59. ATP:L-xylulose 1-phosphotransferase, EC 2.7.1.5
   ATP + L-Lyxulose ⇌ ADP + L-Xylulose 1-phosphate

60. xylitol:NADP+ 4-oxidoreductase (L-xylulose-forming), EC 1.1.1.10
   NADP + Xylitol ⇌ NADPH + H+ + L-Lyxulose

61. 3-dehydro-L-gulonate carboxy-lyase, EC 4.1.1.34
   3-Dehydro-L-gulonate ⇌ CO2 + L-Lyxulose

62. L-lyxose aldose-ketose-isomerase, EC 5.3.1.-
   L-Lyxulose ⇌ L-Lyxose

63. D-altronate:NAD+ 3-oxidoreductase, EC 1.1.1.58
   NAD + D-Altronate ⇌ NADH + H+ + D-Tagaturonate

64. D-galacturonate aldose-ketose-isomerase, EC 5.3.1.12
   D-Galacturonate ⇌ D-Tagaturonate

65. L-gulonate:NAD+ 3-oxidoreductase, EC 1.1.1.45
   NAD + Gulonate ⇌ NADH + H+ + 3-Dehydro-L-gulonate

66. 3-dehydro-L-gulonate:NAD+ 2-oxidoreductase, EC 1.1.1.130
   NAD + 3-Dehydro-L-gulonate ⇌ NADH + H+ + 2,3-Dioxo-L-gulonate

67. 3-dehydro-L-gulonate:NADP+ 2-oxidoreductase, EC 1.1.1.130
   NADP + 3-Dehydro-L-gulonate ⇌ NADPH + H+ + 2,3-Dioxo-L-gulonate

68. rxn03111, EC 4.1.1.-
   H2O + 2,3-Dioxo-L-gulonate ⇌ CO2 + L-Xylonate

69. rxn03274, EC 4.1.1.-
   H2O + 2,3-Dioxo-L-gulonate ⇌ CO2 + L-Lyxonate

70. ATP:3-dehydro-L-gulonate 6-phosphotransferase, EC 2.7.1.53
   ATP + 3-Dehydro-L-gulonate ⇌ ADP + 3-keto-L-gulonate-6-phosphate

71. CTP:D-ribitol-5-phosphate cytidylyltransferase, EC 2.7.7.40
   CTP + Ribitol 5-phosphate ⇌ PPi + CDP-ribitol

72. 4-(4-deoxy-alpha-D-galact-4-enuronosyl)-D-galacturonate lyase, EC 4.2.2.6
   4-(4-Deoxy-alpha-D-gluc-4-enuronosyl)-D-galacturonate ⇌ 2 5-Dehydro-4-deoxy-D-glucuronate

73. 4,5-unsaturated pyranuronate lyase (ring-opening), EC 4.2.99.25
   C22712 ⇌ 5-Dehydro-4-deoxy-D-glucuronate

74. xylitol:NAD oxidoreductase, EC 1.1.1.15
   NAD + Xylitol → NADH + H+ + L-Lyxulose

75. rxn05122, EC 3.2.1.67
   H2O + Digalacturonate ⇌ 2 D-Galacturonate

76. L-galactonate:NADP+ oxidoreductase, EC 1.1.1.365, 1.1.1.-
   NADP + L-Galactonate ⇌ NADPH + H+ + D-Galacturonate

77. L-galactonate:NAD+ oxidoreductase, EC 1.1.1.-
   NAD + L-Galactonate ⇌ NADH + H+ + D-Galacturonate

78. R13198, EC 4.2.2.6
   Digalacturonate ⇌ D-Galacturonate + C22712

79. L-galactonate hydro-lyase (2-dehydro-3-deoxy-L-galactonate-forming), EC 4.2.1.146
   L-Galactonate ⇌ H2O + 2-Dehydro-3-deoxy-L-galactonate

80. pectin pectylhydrolase, EC 3.1.1.11
   Pectin + n C00001 ⇌ Pectate + n C00132
   Note: With undefined stoichiometry reaction

Subsystem: Pentose and glucuronate interconversions